One subsystem of Model Exported from COBRA Toolbox (hongzhonglu/yeast_GEM_multi_omics_analysis), a genome-scale metabolic model of Saccharomyces cerevisiae S288C: 4 reactions and 2 genes.

reaction | equation | compartment | EC | gene rule | PMID
ceramide-1 hydroxylase (24C) | ceramide-1 (C24) + H+ + NADPH + oxygen → ceramide-2 (C24) + H2O + NADP(+) | cytoplasm | - | SUR2 [YDR297W] | -
ceramide-1 hydroxylase (26C) | ceramide-1 (C26) + H+ + NADPH + oxygen → ceramide-2 (C26) + H2O + NADP(+) | cytoplasm | - | SUR2 [YDR297W] | -
ceramide-3 synthase (26C) | ceramide-2 (C26) + H+ + NADPH + oxygen → ceramide-3 (C26) + H2O + NADP(+) | cytoplasm | - | SCS7 [YMR272C] | -
phytosphingosine synthesis | H+ + NADPH + oxygen + sphinganine → H2O + NADP(+) + phytosphingosine | cytoplasm | - | SUR2 [YDR297W] | -

Subsystem: Sphingolipid metabolism